# Metabolic pathways - Setaria viridis (green foxtail) (part 3 of 11)
KEGG pathway svs01100
Organism: Setaria viridis (green foxtail) (Eukaryotes > Plants > Monocots > Grass family)
Genes are placed on KEGG's reference pathway by orthology. The organism may not use every step.
Only part of this genome's gene assignments is listed here.

Riboflavin biosynthesis, plants and bacteria, GTP => riboflavin/FMN/FAD (module M00125, complete in this genome)
8) Riboflavin <=> FMN. ATP + Riboflavin <=> ADP + FMN (R00549, EC 2.7.1.26). Catalysed by riboflavin kinase / FMN hydrolase: 117855181.
9) FMN <=> FAD. ATP + FMN <=> Diphosphate + FAD (R00161, EC 2.7.7.2). Catalysed by FAD synthetase: 117839381.

Gluconeogenesis, oxaloacetate => fructose-6P (module M00003, complete in this genome)
1) Oxaloacetate <=> Phosphoenolpyruvate. ATP + Oxaloacetate <=> ADP + Phosphoenolpyruvate + CO2 (R00341, EC 4.1.1.49). Catalysed by phosphoenolpyruvate carboxykinase (ATP): 117837447.
2) Phosphoenolpyruvate <=> 2-Phospho-D-glycerate. Reaction R00658 (117837274, 117841984, 117849838, 117852367), as in step 9 of module M00001.
3) 2-Phospho-D-glycerate <=> 3-Phospho-D-glycerate. Reaction R01518 (117838431, 117851897, 117860540), as in step 8 of module M00001.
4) 3-Phospho-D-glycerate <=> 3-Phospho-D-glyceroyl phosphate. Reaction R01512.
5) 3-Phospho-D-glyceroyl phosphate <=> D-Glyceraldehyde 3-phosphate. Reaction R01061 (117855969), as in step 6 of module M00001.
6) D-Glyceraldehyde 3-phosphate <=> Glycerone phosphate. Reaction R01015 (117856538), as in step 5 of module M00001.
7) Glycerone phosphate + D-Glyceraldehyde 3-phosphate <=> D-Fructose 1,6-bisphosphate. Reaction R01068 (117833916, 117852177, 117854880, 117857168, 117857465, 117863190), as in step 4 of module M00001.
8) D-Fructose 1,6-bisphosphate <=> D-Fructose 6-phosphate. D-Fructose 1,6-bisphosphate + H2O <=> D-Fructose 6-phosphate + Orthophosphate (R00762, EC 3.1.3.11). Catalysed by fructose-1,6-bisphosphatase I: 117838929, 117848483, 117852288, 117858559.

Lysine biosynthesis, DAP aminotransferase pathway, aspartate => lysine (module M00527, complete in this genome)
1) L-Aspartate <=> 4-Phospho-L-aspartate. ATP + L-Aspartate <=> ADP + 4-Phospho-L-aspartate (R00480, EC 2.7.2.4). Catalysed by aspartate kinase: 117838429, 117846378, 117857467.
2) 4-Phospho-L-aspartate <=> L-Aspartate 4-semialdehyde. L-Aspartate 4-semialdehyde + Orthophosphate + NADP+ <=> 4-Phospho-L-aspartate + NADPH + H+ (R02291, EC 1.2.1.11). Catalysed by aspartate-semialdehyde dehydrogenase: 117839402.
3) L-Aspartate 4-semialdehyde <=> (2S,4S)-4-Hydroxy-2,3,4,5-tetrahydrodipicolinate. L-Aspartate 4-semialdehyde + Pyruvate <=> (2S,4S)-4-Hydroxy-2,3,4,5-tetrahydrodipicolinate + H2O (R10147, EC 4.3.3.7). Catalysed by 4-hydroxy-tetrahydrodipicolinate synthase: 117863950.
4) (2S,4S)-4-Hydroxy-2,3,4,5-tetrahydrodipicolinate <=> 2,3,4,5-Tetrahydrodipicolinate. Reaction R04198 or R04199.
5) 2,3,4,5-Tetrahydrodipicolinate <=> LL-2,6-Diaminoheptanedioate. LL-2,6-Diaminoheptanedioate + 2-Oxoglutarate <=> 2,3,4,5-Tetrahydrodipicolinate + L-Glutamate + H2O (R07613, EC 2.6.1.83). Catalysed by LL-diaminopimelate aminotransferase: 117846069.
6) LL-2,6-Diaminoheptanedioate <=> meso-2,6-Diaminoheptanedioate (R02735, EC 5.1.1.7). Catalysed by diaminopimelate epimerase: 117848029.
7) meso-2,6-Diaminoheptanedioate <=> L-Lysine. meso-2,6-Diaminoheptanedioate <=> L-Lysine + CO2 (R00451, EC 4.1.1.20). Catalysed by diaminopimelate decarboxylase: 117847299.

Valine/isoleucine biosynthesis, pyruvate => valine / 2-oxobutanoate => isoleucine (module M00019, complete in this genome)
1) Pyruvate <=> (S)-2-Acetolactate. (S)-2-Acetolactate + CO2 <=> 2 Pyruvate (R00226, EC 2.2.1.6). Catalysed by acetolactate synthase I/II/III large subunit: 117852066; acetolactate synthase I/III small subunit: 117833495, 117861103.
2) (S)-2-Acetolactate => 3-Hydroxy-3-methyl-2-oxobutanoic acid. Reaction R05071.
3) 3-Hydroxy-3-methyl-2-oxobutanoic acid => (R)-2,3-Dihydroxy-3-methylbutanoate. Reaction R04440.
4) (R)-2,3-Dihydroxy-3-methylbutanoate <=> 3-Methyl-2-oxobutanoic acid. (R)-2,3-Dihydroxy-3-methylbutanoate <=> 3-Methyl-2-oxobutanoic acid + H2O (R04441, EC 4.2.1.9). Catalysed by dihydroxy-acid dehydratase: 117860550.
5) 3-Methyl-2-oxobutanoic acid <=> L-Valine. L-Valine + 2-Oxoglutarate <=> 3-Methyl-2-oxobutanoic acid + L-Glutamate (R01214, EC 2.6.1.42). Catalysed by branched-chain amino acid aminotransferase: 117864804.
6) New starting compound: 2-Oxobutanoate <=> (S)-2-Aceto-2-hydroxybutanoate. Pyruvate + 2-Oxobutanoate <=> (S)-2-Aceto-2-hydroxybutanoate + CO2 (R08648, EC 2.2.1.6). Catalysed by acetolactate synthase I/II/III large subunit: 117852066; acetolactate synthase I/III small subunit: 117833495, 117861103.
7) (S)-2-Aceto-2-hydroxybutanoate => (R)-3-Hydroxy-3-methyl-2-oxopentanoate. Reaction R05069.
8) (R)-3-Hydroxy-3-methyl-2-oxopentanoate => (R)-2,3-Dihydroxy-3-methylpentanoate. Reaction R05068.
9) (R)-2,3-Dihydroxy-3-methylpentanoate <=> (S)-3-Methyl-2-oxopentanoic acid. (R)-2,3-Dihydroxy-3-methylpentanoate <=> (S)-3-Methyl-2-oxopentanoic acid + H2O (R05070, EC 4.2.1.9). Catalysed by dihydroxy-acid dehydratase: 117860550.
10) (S)-3-Methyl-2-oxopentanoic acid <=> L-Isoleucine. L-Isoleucine + 2-Oxoglutarate <=> (S)-3-Methyl-2-oxopentanoic acid + L-Glutamate (R02199, EC 2.6.1.42). Catalysed by branched-chain amino acid aminotransferase: 117864804.

Ornithine biosynthesis, glutamate => ornithine (module M00028, complete in this genome)
1) L-Glutamate <=> N-Acetyl-L-glutamate. Acetyl-CoA + L-Glutamate <=> CoA + N-Acetyl-L-glutamate (R00259, EC 2.3.1.1). Catalysed by glutamate N-acetyltransferase / amino-acid N-acetyltransferase: 117840639; amino-acid N-acetyltransferase: 117839048, 117842490.
2) N-Acetyl-L-glutamate <=> N-Acetyl-L-glutamate 5-phosphate. ATP + N-Acetyl-L-glutamate <=> ADP + N-Acetyl-L-glutamate 5-phosphate (R02649, EC 2.7.2.8). Catalysed by acetylglutamate kinase: 117862460, 117865379.
3) N-Acetyl-L-glutamate 5-phosphate <=> N-Acetyl-L-glutamate 5-semialdehyde. N-Acetyl-L-glutamate 5-semialdehyde + Orthophosphate + NADP+ <=> N-Acetyl-L-glutamate 5-phosphate + NADPH + H+ (R03443, EC 1.2.1.38). Catalysed by N-acetyl-gamma-glutamyl-phosphate reductase: 117839750.
4) N-Acetyl-L-glutamate 5-semialdehyde <=> N-Acetylornithine. N-Acetylornithine + 2-Oxoglutarate <=> N-Acetyl-L-glutamate 5-semialdehyde + L-Glutamate (R02283, EC 2.6.1.11). Catalysed by acetylornithine aminotransferase: 117850888.
5) N-Acetylornithine <=> L-Ornithine. N-Acetylornithine + H2O <=> Acetate + L-Ornithine (R00669, EC 3.5.1.14, 3.5.1.16). Catalysed by acetylornithine deacetylase: 117833672; aminoacylase: 117852436, 117860640. Alternatively: N-Acetylornithine + L-Glutamate <=> L-Ornithine + N-Acetyl-L-glutamate (R02282, EC 2.3.1.35). Catalysed by glutamate N-acetyltransferase / amino-acid N-acetyltransferase: 117840639.

Pyrimidine degradation, uracil => beta-alanine, thymine => 3-aminoisobutanoate (module M00046, complete in this genome)
1) Uracil <=> 5,6-Dihydrouracil. 5,6-Dihydrouracil + NADP+ <=> Uracil + NADPH + H+ (R00978, EC 1.3.1.2). Catalysed by dihydropyrimidine dehydrogenase (NADP+): 117837261.
2) 5,6-Dihydrouracil <=> 3-Ureidopropionate. 5,6-Dihydrouracil + H2O <=> 3-Ureidopropionate (R02269, EC 3.5.2.2). Catalysed by dihydropyrimidinase: 117858977.
3) 3-Ureidopropionate <=> beta-Alanine. 3-Ureidopropionate + H2O <=> beta-Alanine + CO2 + Ammonia (R00905, EC 3.5.1.6). Catalysed by beta-ureidopropionase: 117843708.
4) New starting compound: Thymine <=> (R)-5,6-Dihydrothymine. (R)-5,6-Dihydrothymine + NADP+ <=> Thymine + NADPH + H+ (R01415, EC 1.3.1.2). Catalysed by dihydropyrimidine dehydrogenase (NADP+): 117837261.
5) (R)-5,6-Dihydrothymine <=> (R)-3-Ureidoisobutyrate. (R)-5,6-Dihydrothymine + H2O <=> (R)-3-Ureidoisobutyrate (R03055, EC 3.5.2.2). Catalysed by dihydropyrimidinase: 117858977.
6) (R)-3-Ureidoisobutyrate <=> (R)-3-Amino-2-methylpropanoate. (R)-3-Ureidoisobutyrate + H2O <=> (R)-3-Amino-2-methylpropanoate + CO2 + Ammonia (R04666, EC 3.5.1.6). Catalysed by beta-ureidopropionase: 117843708.

Citrate cycle, second carbon oxidation, 2-oxoglutarate => oxaloacetate (module M00011, complete in this genome)
1) 2-Oxoglutarate + Enzyme N6-(lipoyl)lysine => [Dihydrolipoyllysine-residue succinyltransferase] S-succinyldihydrolipoyllysine. Reaction R00621 then R03316 or R01700.
2) [Dihydrolipoyllysine-residue succinyltransferase] S-succinyldihydrolipoyllysine => Succinyl-CoA + Enzyme N6-(dihydrolipoyl)lysine. Succinyl-CoA + Enzyme N6-(dihydrolipoyl)lysine <=> CoA + [Dihydrolipoyllysine-residue succinyltransferase] S-succinyldihydrolipoyllysine (R02570, EC 2.3.1.61). Catalysed by 2-oxoglutarate dehydrogenase E2 component (dihydrolipoamide succinyltransferase): 117865024.
3) Enzyme N6-(dihydrolipoyl)lysine <=> Enzyme N6-(lipoyl)lysine. Reaction R07618 (117857382, 117858853, 117864127, 117864357), as in step 4 of module M00036.
4) Succinyl-CoA <=> Succinate. GTP + Succinate + CoA <=> GDP + Orthophosphate + Succinyl-CoA (R00432, EC 6.2.1.4). Catalysed by succinyl-CoA synthetase alpha subunit: 117843668; succinyl-CoA synthetase beta subunit: 117862595. Alternatively: ITP + Succinate + CoA <=> IDP + Orthophosphate + Succinyl-CoA (R00727, EC 6.2.1.4). Catalysed by succinyl-CoA synthetase alpha subunit: 117843668; succinyl-CoA synthetase beta subunit: 117862595.
5) Succinate <=> Fumarate. Quinone + Succinate <=> Hydroquinone + Fumarate (R02164, EC 1.3.5.1). Catalysed by succinate dehydrogenase (ubiquinone) cytochrome b560 subunit: 117844405; succinate dehydrogenase (ubiquinone) subunit 4: 117849901.
6) Fumarate <=> (S)-Malate. (S)-Malate <=> Fumarate + H2O (R01082, EC 4.2.1.2). Catalysed by fumarate hydratase, class II: 117840265.
7) (S)-Malate <=> Oxaloacetate. (S)-Malate + NAD+ <=> Oxaloacetate + NADH + H+ (R00342, EC 1.1.1.37). Catalysed by malate dehydrogenase: 117838656, 117864487; malate dehydrogenase: 117841031, 117842850, 117848189, 117848209, 117850077, 117858487, 117860179.

Glyoxylate cycle (module M00012, complete in this genome)
1) Acetyl-CoA + Oxaloacetate <=> Citrate. Reaction R00351 (117843728), as in step 1 of module M00010.
2) Citrate <=> cis-Aconitate. Reaction R01325 (117838259, 117860513), as in step 2 of module M00010.
3) cis-Aconitate <=> Isocitrate. Reaction R01900 (117838259, 117860513), as in step 2 of module M00010.
4) Isocitrate <=> Glyoxylate. Isocitrate <=> Succinate + Glyoxylate (R00479, EC 4.1.3.1). Catalysed by isocitrate/methylisocitrate lyase: 117842705.
5) Acetyl-CoA + Glyoxylate <=> (S)-Malate. (S)-Malate + CoA <=> Acetyl-CoA + H2O + Glyoxylate (R00472, EC 2.3.3.9). Catalysed by malate synthase: 117864082.
6) (S)-Malate <=> Oxaloacetate. Reaction R00342 (117838656, 117864487, 117841031, 117842850, 117848189, 117848209, 117850077, 117858487, 117860179), as in step 7 of module M00011.

C5 isoprenoid biosynthesis, non-mevalonate pathway (module M00096, complete in this genome)
1) D-Glyceraldehyde 3-phosphate + Pyruvate <=> 1-Deoxy-D-xylulose 5-phosphate. Reaction R05636.
2) 1-Deoxy-D-xylulose 5-phosphate <=> 2-C-Methyl-D-erythritol 4-phosphate. 2-C-Methyl-D-erythritol 4-phosphate + NADP+ <=> 1-Deoxy-D-xylulose 5-phosphate + NADPH + H+ (R05688, EC 1.1.1.267). Catalysed by 1-deoxy-D-xylulose-5-phosphate reductoisomerase: 117856010.
3) 2-C-Methyl-D-erythritol 4-phosphate <=> 4-(Cytidine 5'-diphospho)-2-C-methyl-D-erythritol. 2-C-Methyl-D-erythritol 4-phosphate + CTP <=> 4-(Cytidine 5'-diphospho)-2-C-methyl-D-erythritol + Diphosphate (R05633, EC 2.7.7.60). Catalysed by 2-C-methyl-D-erythritol 4-phosphate cytidylyltransferase: 117856941.
4) 4-(Cytidine 5'-diphospho)-2-C-methyl-D-erythritol <=> 2-Phospho-4-(cytidine 5'-diphospho)-2-C-methyl-D-erythritol. 4-(Cytidine 5'-diphospho)-2-C-methyl-D-erythritol + ATP <=> 2-Phospho-4-(cytidine 5'-diphospho)-2-C-methyl-D-erythritol + ADP (R05634, EC 2.7.1.148). Catalysed by 4-diphosphocytidyl-2-C-methyl-D-erythritol kinase: 117856452.
5) 2-Phospho-4-(cytidine 5'-diphospho)-2-C-methyl-D-erythritol <=> 2-C-Methyl-D-erythritol 2,4-cyclodiphosphate. 2-Phospho-4-(cytidine 5'-diphospho)-2-C-methyl-D-erythritol <=> 2-C-Methyl-D-erythritol 2,4-cyclodiphosphate + CMP (R05637, EC 4.6.1.12). Catalysed by 2-C-methyl-D-erythritol 2,4-cyclodiphosphate synthase: 117866927.
6) 2-C-Methyl-D-erythritol 2,4-cyclodiphosphate <=> 1-Hydroxy-2-methyl-2-butenyl 4-diphosphate. 2-C-Methyl-D-erythritol 2,4-cyclodiphosphate + 2 Reduced ferredoxin <=> 1-Hydroxy-2-methyl-2-butenyl 4-diphosphate + H2O + 2 Oxidized ferredoxin (R08689, EC 1.17.7.1). Catalysed by (E)-4-hydroxy-3-methylbut-2-enyl-diphosphate synthase: 117860799. Alternatively: 1-Hydroxy-2-methyl-2-butenyl 4-diphosphate + H2O + Oxidized flavodoxin <=> 2-C-Methyl-D-erythritol 2,4-cyclodiphosphate + Reduced flavodoxin (R10859, EC 1.17.7.3). Catalysed by (E)-4-hydroxy-3-methylbut-2-enyl-diphosphate synthase: 117860799.
7) 1-Hydroxy-2-methyl-2-butenyl 4-diphosphate <=> Isopentenyl diphosphate. Reaction R05884.
8) Isopentenyl diphosphate <=> Dimethylallyl diphosphate. Reaction R01123.

C4-dicarboxylic acid cycle, NAD - malic enzyme type (module M00171, complete in this genome)
1) Phosphoenolpyruvate <=> Oxaloacetate. Orthophosphate + Oxaloacetate <=> H2O + Phosphoenolpyruvate + CO2 (R00345, EC 4.1.1.31). Catalysed by phosphoenolpyruvate carboxylase: 117835252, 117843888, 117854270, 117858341, 117858575.
2) Oxaloacetate <=> L-Aspartate. L-Aspartate + 2-Oxoglutarate <=> Oxaloacetate + L-Glutamate (R00355, EC 2.6.1.1). Catalysed by aspartate aminotransferase, chloroplastic: 117841403; aspartate aminotransferase, cytoplasmic: 117856971; aspartate aminotransferase, mitochondrial: 117852372, 117853026.
3) L-Aspartate <=> Oxaloacetate. Reaction R00355 (117841403, 117856971, 117852372, 117853026), as in step 2 of module M00171.
4) Oxaloacetate <=> (S)-Malate. Reaction R00342 (117838656, 117864487, 117841031, 117842850, 117848189, 117848209, 117850077, 117858487, 117860179), as in step 7 of module M00011.
5) (S)-Malate <=> Pyruvate. (S)-Malate + NAD+ <=> Pyruvate + CO2 + NADH + H+ (R00214, EC 1.1.1.39). Catalysed by malate dehydrogenase (decarboxylating): 117836304, 117844898.
6) Pyruvate <=> L-Alanine. L-Alanine + 2-Oxoglutarate <=> Pyruvate + L-Glutamate (R00258, EC 2.6.1.2). Catalysed by alanine transaminase: 117835945, 117839736, 117845975; glutamate--glyoxylate aminotransferase: 117845035.
7) L-Alanine <=> Pyruvate. Reaction R00258 (117835945, 117839736, 117845975, 117845035), as in step 6 of module M00171.
8) Pyruvate <=> Phosphoenolpyruvate. ATP + Pyruvate + Orthophosphate <=> AMP + Phosphoenolpyruvate + Diphosphate (R00206, EC 2.7.9.1). Catalysed by pyruvate, orthophosphate dikinase: 117840767, 117850669.

Pyrimidine deoxyribonucleotide biosynthesis, UDP => dTTP (module M00938, complete in this genome)
1) UDP <=> dUDP. Reaction R02018 (117841447, 117853118, 117858470, 117851309, 117864108), as in step 7 of module M00053.
2) dUDP <=> dUTP. Reaction R02331 (117840905, 117841400, 117846446, 117846912, 117850937), as in step 8 of module M00053.
3) dUTP <=> dUMP. dUTP + H2O <=> dUMP + Diphosphate (R02100, EC 3.6.1.23). Catalysed by dUTP diphosphatase: 117836465.
4) dUMP <=> dTMP. dUMP + 5,10-Methylenetetrahydrofolate <=> Dihydrofolate + dTMP (R02101, EC 2.1.1.45). Catalysed by dihydrofolate reductase / thymidylate synthase: 117833345, 117844780.
5) dTMP <=> dTDP. ATP + dTMP <=> ADP + dTDP (R02094, EC 2.7.4.9). Catalysed by dTMP kinase: 117844992, 117847837.
6) dTDP <=> dTTP. ATP + dTDP <=> ADP + dTTP (R02093, EC 2.7.4.6). Catalysed by nucleoside-diphosphate kinase: 117840905, 117841400, 117846446, 117846912, 117850937.

Thiamine biosynthesis, plants, AIR (+ NAD+) => TMP/thiamine/TPP (module M00897, complete in this genome)
1) Glycine + NAD+ <=> ADP-5-ethyl-4-methylthiazole-2-carboxylate. NAD+ + Glycine + [Protein]-L-cysteine <=> ADP-5-ethyl-4-methylthiazole-2-carboxylate + Nicotinamide + [Protein]-dehydroalanine + 3 H2O (R10685, EC 2.4.2.60). Catalysed by cysteine-dependent adenosine diphosphate thiazole synthase: 117842602.
2) ADP-5-ethyl-4-methylthiazole-2-carboxylate <=> 2-(2-Carboxy-4-methylthiazol-5-yl)ethyl phosphate. Reaction R10711.
3) New starting compound: Aminoimidazole ribotide <=> 4-Amino-2-methyl-5-(phosphooxymethyl)pyrimidine. Aminoimidazole ribotide + S-Adenosyl-L-methionine <=> 4-Amino-2-methyl-5-(phosphooxymethyl)pyrimidine + 5'-Deoxyadenosine + L-Methionine + Formate + CO (R03472, EC 4.1.99.17). Catalysed by phosphomethylpyrimidine synthase: 117837363.
4) 4-Amino-2-methyl-5-(phosphooxymethyl)pyrimidine <=> 4-Amino-5-hydroxymethyl-2-methylpyrimidine diphosphate. ATP + 4-Amino-2-methyl-5-(phosphooxymethyl)pyrimidine <=> ADP + 4-Amino-5-hydroxymethyl-2-methylpyrimidine diphosphate (R04509, EC 2.7.4.7). Catalysed by hydroxymethylpyrimidine kinase / phosphomethylpyrimidine kinase / thiamine-phosphate diphosphorylase: 117863716.
5) 4-Amino-5-hydroxymethyl-2-methylpyrimidine diphosphate + 2-(2-Carboxy-4-methylthiazol-5-yl)ethyl phosphate <=> Thiamin monophosphate. 4-Amino-5-hydroxymethyl-2-methylpyrimidine diphosphate + 2-(2-Carboxy-4-methylthiazol-5-yl)ethyl phosphate <=> Thiamin monophosphate + Diphosphate + CO2 (R10712, EC 2.5.1.3). Catalysed by hydroxymethylpyrimidine kinase / phosphomethylpyrimidine kinase / thiamine-phosphate diphosphorylase: 117863716.
6) Thiamin monophosphate <=> Thiamine. Thiamin monophosphate + H2O <=> Thiamine + Orthophosphate (R02135, EC 3.1.3.100). Catalysed by ribosome biogenesis GTPase / thiamine phosphate phosphatase: 117864006; thiamine phosphate phosphatase / amino-HMP aminohydrolase: 117859501.
7) Thiamine <=> Thiamin diphosphate. ATP + Thiamine <=> AMP + Thiamin diphosphate (R00619, EC 2.7.6.2). Catalysed by thiamine pyrophosphokinase: 140222915.

Shikimate pathway, phosphoenolpyruvate + erythrose-4P => chorismate (module M00022, complete in this genome)
1) Phosphoenolpyruvate + D-Erythrose 4-phosphate <=> 2-Dehydro-3-deoxy-D-arabino-heptonate 7-phosphate. Reaction R01826.
2) 2-Dehydro-3-deoxy-D-arabino-heptonate 7-phosphate <=> 3-Dehydroquinate. 2-Dehydro-3-deoxy-D-arabino-heptonate 7-phosphate <=> 3-Dehydroquinate + Orthophosphate (R03083, EC 4.2.3.4). Catalysed by 3-dehydroquinate synthase: 117845207.
3) 3-Dehydroquinate <=> 3-Dehydroshikimate. 3-Dehydroquinate <=> 3-Dehydroshikimate + H2O (R03084, EC 4.2.1.10). Catalysed by 3-dehydroquinate dehydratase / shikimate dehydrogenase: 117850395.
4) 3-Dehydroshikimate <=> Shikimate. Shikimate + NADP+ <=> 3-Dehydroshikimate + NADPH + H+ (R02413, EC 1.1.1.25). Catalysed by 3-dehydroquinate dehydratase / shikimate dehydrogenase: 117850395.
5) Shikimate <=> Shikimate 3-phosphate. Reaction R02412.
6) Shikimate 3-phosphate <=> 5-O-(1-Carboxyvinyl)-3-phosphoshikimate. Phosphoenolpyruvate + Shikimate 3-phosphate <=> Orthophosphate + 5-O-(1-Carboxyvinyl)-3-phosphoshikimate (R03460, EC 2.5.1.19). Catalysed by 3-phosphoshikimate 1-carboxyvinyltransferase: 117852394.
7) 5-O-(1-Carboxyvinyl)-3-phosphoshikimate <=> Chorismate. 5-O-(1-Carboxyvinyl)-3-phosphoshikimate <=> Chorismate + Orthophosphate (R01714, EC 4.2.3.5). Catalysed by chorismate synthase: 117840257.

Tryptophan biosynthesis, chorismate => tryptophan (module M00023, complete in this genome)
1) Chorismate <=> Anthranilate. Chorismate + Ammonia <=> Anthranilate + Pyruvate + H2O (R00985, EC 4.1.3.27). Catalysed by anthranilate synthase component II: 117838028. Alternatively: Chorismate + L-Glutamine <=> Anthranilate + Pyruvate + L-Glutamate (R00986, EC 4.1.3.27). Catalysed by anthranilate synthase component II: 117838028.
2) Anthranilate <=> N-(5-Phospho-D-ribosyl)anthranilate. N-(5-Phospho-D-ribosyl)anthranilate + Diphosphate <=> Anthranilate + 5-Phospho-alpha-D-ribose 1-diphosphate (R01073, EC 2.4.2.18). Catalysed by anthranilate phosphoribosyltransferase: 117839081.
3) N-(5-Phospho-D-ribosyl)anthranilate <=> 1-(2-Carboxyphenylamino)-1-deoxy-D-ribulose 5-phosphate. Reaction R03509.
4) 1-(2-Carboxyphenylamino)-1-deoxy-D-ribulose 5-phosphate <=> Indoleglycerol phosphate. 1-(2-Carboxyphenylamino)-1-deoxy-D-ribulose 5-phosphate <=> Indoleglycerol phosphate + CO2 + H2O (R03508, EC 4.1.1.48). Catalysed by indole-3-glycerol phosphate synthase: 117864348.
5) Indoleglycerol phosphate <=> L-Tryptophan. L-Serine + Indoleglycerol phosphate <=> L-Tryptophan + D-Glyceraldehyde 3-phosphate + H2O (R02722, EC 4.2.1.20). Catalysed by tryptophan synthase beta chain: 117861175; tryptophan synthase beta chain: 117851673.

Guanine ribonucleotide biosynthesis, IMP => GDP,GTP (module M00050, complete in this genome)
1) IMP <=> Xanthosine 5'-phosphate. IMP + NAD+ + H2O <=> Xanthosine 5'-phosphate + NADH + H+ (R01130, EC 1.1.1.205). Catalysed by IMP dehydrogenase: 117839284, 117843214.
2) Xanthosine 5'-phosphate <=> GMP. ATP + Xanthosine 5'-phosphate + Ammonia <=> AMP + Diphosphate + GMP (R01230, EC 6.3.5.2). Catalysed by GMP synthase (glutamine-hydrolysing): 117861190. Alternatively: ATP + Xanthosine 5'-phosphate + L-Glutamine + H2O <=> AMP + Diphosphate + GMP + L-Glutamate (R01231, EC 6.3.5.2). Catalysed by GMP synthase (glutamine-hydrolysing): 117861190.
3) GMP <=> GDP. ATP + GMP <=> ADP + GDP (R00332, EC 2.7.4.8). Catalysed by guanylate kinase: 117837813, 117850836.
4) GDP <=> GTP. ATP + GDP <=> ADP + GTP (R00330, EC 2.7.4.6). Catalysed by nucleoside-diphosphate kinase: 117840905, 117841400, 117846446, 117846912, 117850937.

Pyrimidine ribonucleotide biosynthesis, UMP => UDP/UTP,CDP/CTP (module M00052, complete in this genome)
1) UMP <=> UDP. ATP + UMP <=> ADP + UDP (R00158, EC 2.7.4.14, 2.7.4.22). Catalysed by uridylate kinase: 117852366, 117854503; UMP-CMP kinase: 117840205, 117851780, 117859615, 117864994.
2) UDP <=> UTP. ATP + UDP <=> ADP + UTP (R00156, EC 2.7.4.6). Catalysed by nucleoside-diphosphate kinase: 117840905, 117841400, 117846446, 117846912, 117850937.
3) UTP <=> CTP. ATP + UTP + Ammonia <=> ADP + Orthophosphate + CTP (R00571, EC 6.3.4.2). Catalysed by CTP synthase: 117847609, 117850484, 117857194, 117857947. Alternatively: ATP + UTP + L-Glutamine + H2O <=> ADP + Orthophosphate + CTP + L-Glutamate (R00573, EC 6.3.4.2). Catalysed by CTP synthase: 117847609, 117850484, 117857194, 117857947.
4) CTP <=> CDP. ATP + CDP <=> ADP + CTP (R00570, EC 2.7.4.6). Catalysed by nucleoside-diphosphate kinase: 117840905, 117841400, 117846446, 117846912, 117850937.

Tyrosine degradation, tyrosine => homogentisate (module M00044, complete in this genome)
1) L-Tyrosine <=> 3-(4-Hydroxyphenyl)pyruvate. L-Tyrosine + 2-Oxoglutarate <=> 3-(4-Hydroxyphenyl)pyruvate + L-Glutamate (R00734, EC 2.6.1.1, 2.6.1.5, 2.6.1.9). Catalysed by aspartate aminotransferase, chloroplastic: 117841403; tyrosine aminotransferase: 117833356, 117833371, 117845643, 117853535, 117853884, 117854015, 117861201; histidinol-phosphate aminotransferase: 117836665; aspartate aminotransferase, cytoplasmic: 117856971; aspartate aminotransferase, mitochondrial: 117852372, 117853026; bifunctional aspartate aminotransferase and glutamate/aspartate-prephenate aminotransferase: 117851002.
2) 3-(4-Hydroxyphenyl)pyruvate <=> Homogentisate. 3-(4-Hydroxyphenyl)pyruvate + Oxygen <=> Homogentisate + CO2 (R02521, EC 1.13.11.27). Catalysed by 4-hydroxyphenylpyruvate dioxygenase: 117844874, 117844883.
3) Homogentisate <=> 4-Maleylacetoacetate. Homogentisate + Oxygen <=> 4-Maleylacetoacetate (R02519, EC 1.13.11.5). Catalysed by homogentisate 1,2-dioxygenase: 117852555.
4) 4-Maleylacetoacetate <=> 4-Fumarylacetoacetate (R03181, EC 5.2.1.2). Catalysed by maleylacetoacetate isomerase: 117846808, 117846809, 117857888.
5) 4-Fumarylacetoacetate <=> Acetoacetate + Fumarate. Acetoacetate + Fumarate <=> 4-Fumarylacetoacetate + H2O (R01364, EC 3.7.1.2). Catalysed by fumarylacetoacetase: 117859826.

NAD biosynthesis, aspartate => quinolinate => NAD (module M00115, complete in this genome)
1) L-Aspartate <=> Iminoaspartate. L-Aspartate + Oxygen <=> Iminoaspartate + Hydrogen peroxide (R00481, EC 1.4.3.16). Catalysed by L-aspartate oxidase: 117865665.
2) Iminoaspartate <=> Quinolinate. Quinolinate + 2 H2O + Orthophosphate <=> Iminoaspartate + Glycerone phosphate (R04292, EC 2.5.1.72). Catalysed by quinolinate synthase: 117849975.
3) Quinolinate <=> Nicotinate D-ribonucleotide. Nicotinate D-ribonucleotide + Diphosphate + CO2 <=> Quinolinate + 5-Phospho-alpha-D-ribose 1-diphosphate (R03348, EC 2.4.2.19). Catalysed by nicotinate-nucleotide pyrophosphorylase (carboxylating): 117842022.
4) Nicotinate D-ribonucleotide <=> Deamino-NAD+. ATP + Nicotinate D-ribonucleotide <=> Diphosphate + Deamino-NAD+ (R03005, EC 2.7.7.1, 2.7.7.18). Catalysed by nicotinamide mononucleotide adenylyltransferase: 117841539.
5) Deamino-NAD+ <=> NAD+. ATP + Deamino-NAD+ + L-Glutamine + H2O <=> AMP + Diphosphate + NAD+ + L-Glutamate (R00257, EC 6.3.5.1). Catalysed by NAD+ synthase (glutamine-hydrolysing): 117844754.

Heme biosynthesis, plants and bacteria, glutamate => heme (module M00121, complete in this genome)
1) L-Glutamate <=> L-Glutamyl-tRNA(Glu). Reaction R05578.
2) L-Glutamyl-tRNA(Glu) <=> (S)-4-Amino-5-oxopentanoate. L-Glutamyl-tRNA(Glu) + NADPH + H+ <=> (S)-4-Amino-5-oxopentanoate + tRNA(Glu) + NADP+ (R04109, EC 1.2.1.70). Catalysed by glutamyl-tRNA reductase: 117838070.
3) (S)-4-Amino-5-oxopentanoate <=> 5-Aminolevulinate. 5-Aminolevulinate <=> (S)-4-Amino-5-oxopentanoate (R02272, EC 5.4.3.8). Catalysed by glutamate-1-semialdehyde 2,1-aminomutase: 117847001.
4) 5-Aminolevulinate <=> Porphobilinogen. 2 5-Aminolevulinate <=> Porphobilinogen + 2 H2O (R00036, EC 4.2.1.24). Catalysed by porphobilinogen synthase: 117852193.
5) Porphobilinogen <=> Hydroxymethylbilane. 4 Porphobilinogen + H2O <=> Hydroxymethylbilane + 4 Ammonia (R00084, EC 2.5.1.61). Catalysed by hydroxymethylbilane synthase: 117848872.
6) Hydroxymethylbilane <=> Uroporphyrinogen III. Hydroxymethylbilane <=> Uroporphyrinogen III + H2O (R03165, EC 4.2.1.75). Catalysed by uroporphyrinogen-III synthase: 117840410.
7) Uroporphyrinogen III <=> Coproporphyrinogen III. Reaction R03197.
8) Coproporphyrinogen III <=> Protoporphyrinogen IX. Reaction R03220 or R06895.
9) Protoporphyrinogen IX <=> Protoporphyrin. Reaction R03222 or R09489 or R12605.
10) Protoporphyrin <=> Heme. Reaction R00310.

Biotin biosynthesis, pimeloyl-ACP/CoA => biotin (module M00123, complete in this genome)
1) Pimeloyl-[acyl-carrier protein] <=> 8-Amino-7-oxononanoate. Pimeloyl-[acyl-carrier protein] + L-Alanine <=> 8-Amino-7-oxononanoate + Acyl-carrier protein + CO2 (R10124, EC 2.3.1.47). Catalysed by 8-amino-7-oxononanoate synthase: 117840918.
2) New starting compound: Pimeloyl-CoA <=> 8-Amino-7-oxononanoate. Pimeloyl-CoA + L-Alanine <=> 8-Amino-7-oxononanoate + CoA + CO2 (R03210, EC 2.3.1.47). Catalysed by 8-amino-7-oxononanoate synthase: 117840918.
3) 8-Amino-7-oxononanoate <=> 7,8-Diaminononanoate. S-Adenosyl-L-methionine + 8-Amino-7-oxononanoate <=> S-Adenosyl-4-methylthio-2-oxobutanoate + 7,8-Diaminononanoate (R03231, EC 2.6.1.62). Catalysed by bifunctional dethiobiotin synthetase / spermidine---8-amino-7-oxononanoate transaminase: 117859792.
4) 7,8-Diaminononanoate <=> Dethiobiotin. ATP + 7,8-Diaminononanoate + CO2 <=> ADP + Orthophosphate + Dethiobiotin (R03182, EC 6.3.3.3). Catalysed by bifunctional dethiobiotin synthetase / spermidine---8-amino-7-oxononanoate transaminase: 117859792.
5) Dethiobiotin <=> Biotin. Dethiobiotin + Sulfur donor + 2 S-Adenosyl-L-methionine + 2 e- + 2 H+ <=> Biotin + 2 L-Methionine + 2 5'-Deoxyadenosine (R01078, EC 2.8.1.6). Catalysed by biotin synthase: 117857957.

Glycogen biosynthesis, glucose-1P => glycogen/starch (module M00854, complete in this genome)
1) D-Glucose 1-phosphate <=> UDP-glucose. UTP + D-Glucose 1-phosphate <=> Diphosphate + UDP-glucose (R00289, EC 2.7.7.64, 2.7.7.9). Catalysed by UTP--glucose-1-phosphate uridylyltransferase: 117845454, 117846521; UDP-sugar pyrophosphorylase: 117854042, 117863004; UTP---glucose-1-phosphate uridylyltransferase: 117848825.
2) UDP-glucose <=> Amylose. UDP-glucose + Amylose <=> UDP + Amylose (R00292, EC 2.4.1.242). Catalysed by granule-bound starch synthase: 117844562.
3) From the substrate of step 1: D-Glucose 1-phosphate <=> ADP-glucose. ATP + D-Glucose 1-phosphate <=> Diphosphate + ADP-glucose (R00948, EC 2.7.7.27). Catalysed by glucose-1-phosphate adenylyltransferase: 117845430, 117849939, 117858285, 117860441.
4) ADP-glucose <=> Amylose. ADP-glucose + Amylose <=> ADP + Amylose (R02421, EC 2.4.1.21, 2.4.1.242). Catalysed by starch synthase: 117859765; granule-bound starch synthase: 117844562.
5) Amylose <=> Starch (R02110, EC 2.4.1.18). Catalysed by 1,4-alpha-glucan branching enzyme: 117862160.

Molybdenum cofactor biosynthesis, GTP => molybdenum cofactor (module M00880, complete in this genome)
1) GTP <=> (8S)-3',8-Cyclo-7,8-dihydroguanosine 5'-triphosphate. GTP + S-Adenosyl-L-methionine + Reduced acceptor <=> (8S)-3',8-Cyclo-7,8-dihydroguanosine 5'-triphosphate + 5'-Deoxyadenosine + L-Methionine + Acceptor (R09394, EC 4.1.99.22). Catalysed by GTP 3',8-cyclase: 117861029.
2) (8S)-3',8-Cyclo-7,8-dihydroguanosine 5'-triphosphate <=> Precursor Z. (8S)-3',8-Cyclo-7,8-dihydroguanosine 5'-triphosphate + H2O <=> Precursor Z + Diphosphate (R11372, EC 4.6.1.17). Catalysed by cyclic pyranopterin monophosphate synthase: 117865559.
3) Precursor Z <=> Molybdopterin. Precursor Z + 2 Thiocarboxy-[sulfur-carrier protein] <=> Molybdopterin + 2 Sulfur-carrier protein (R09395, EC 2.8.1.12). Catalysed by molybdopterin synthase catalytic subunit: 117840103.
4) Molybdopterin <=> Adenylated molybdopterin. ATP + Molybdopterin <=> Diphosphate + Adenylated molybdopterin (R09726, EC 2.7.7.75). Catalysed by gephyrin: 117850308.
5) Adenylated molybdopterin <=> Molybdoenzyme molybdenum cofactor. Adenylated molybdopterin + Molybdate <=> Molybdoenzyme molybdenum cofactor + AMP + H2O (R09735, EC 2.10.1.1). Catalysed by gephyrin: 117850308.
